One subsystem of Path2Models BMID000000140869, a genome-scale metabolic model of Mycobacterium marinum (strain ATCC BAA-535 / M): 16 reactions and 27 genes.
The model assigns no subsystems; reactions are grouped by the KEGG pathway of their KEGG reaction, so a group may be only a fragment of its pathway. Arrows are two-way because the pipeline did not curate directions.

1. D-fructose-1,6-bisphosphate D-glyceraldehyde-3-phosphate-lyase (glycerone-phosphate-forming), EC 4.1.2.13
   D-fructofuranose 1,6-bisphosphate(4-) ⇌ D-glyceraldehyde 3-phosphate + glycerone phosphate  (intracellular)
   Genes: MMAR_0669 or MetaCyc_GJOB_669_MONOMER

2. D-glyceraldehyde-3-phosphate aldose-ketose-isomerase, EC 5.3.1.1
   glycerone phosphate ⇌ D-glyceraldehyde 3-phosphate  (intracellular)
   Genes: MMAR_2241 or MetaCyc_GJOB_2256_MONOMER

3. D-Fructose 1-phosphate D-glyceraldehyde-3-phosphate-lyase, EC 4.1.2.13
   D-glyceraldehyde + glycerone phosphate ⇌ D-fructofuranose 1-phosphate(2-)  (intracellular)
   Genes: MMAR_0669 or MetaCyc_GJOB_669_MONOMER

4. ATP:D-fructose-1-phosphate 6-phosphotransferase, EC 2.7.1.56
   H(+) + D-fructofuranose 1,6-bisphosphate(4-) + ADP ⇌ ATP + D-fructofuranose 1-phosphate(2-)  (intracellular)
   Genes: MetaCyc_GJOB_3503_MONOMER

5. L-Fuculose-1-phosphate lactaldehyde-lyase, EC 4.1.2.17
   (S)-lactaldehyde + glycerone phosphate ⇌ L-fuculose 1-phosphate(2-)  (intracellular)
   Genes: MMAR_1064 or MMAR_2153 or MetaCyc_GJOB_1068_MONOMER

6. ATP:D-fructose-6-phosphate 1-phosphotransferase, EC 2.7.1.11
   H(+) + D-fructofuranose 1,6-bisphosphate(4-) + ADP ⇌ ATP + beta-D-fructofuranose 6-phosphate(2-)  (intracellular)
   Genes: MMAR_1703 or MMAR_3411 or MMAR_3482 or MMAR_4367 or MetaCyc_GJOB_1711_MONOMER or MetaCyc_GJOB_3432_MONOMER or MetaCyc_GJOB_3503_MONOMER

7. D-Fructose-1,6-bisphosphate 1-phosphohydrolase, EC 3.1.3.11
   H2O + D-fructofuranose 1,6-bisphosphate(4-) ⇌ beta-D-fructofuranose 6-phosphate(2-) + phosphate  (intracellular)
   Genes: MMAR_4367 or MMAR_1703 or MMAR_3411 or MMAR_3482 or MetaCyc_GJOB_4400_MONOMER

8. ATP:D-fructose 6-phosphotransferase, EC 2.7.1.1, 2.7.1.4
   H(+) + ADP + beta-D-fructofuranose 6-phosphate(2-) ⇌ beta-D-fructofuranose + ATP  (intracellular)
   Genes: MMAR_4574 or MetaCyc_GJOB_4609_MONOMER

9. D-Mannitol:NAD+ 2-oxidoreductase, EC 1.1.1.11, 1.1.1.67
   H(+) + NADH(2-) + beta-D-fructofuranose ⇌ D-mannitol + NAD(+)  (intracellular)
   Genes: MMAR_0571

10. D-mannose-6-phosphate aldose-ketose-isomerase, EC 5.3.1.8
   beta-D-fructofuranose 6-phosphate(2-) ⇌ D-mannopyranose 6-phosphate(2-)  (intracellular)
   Genes: MMAR_1287 or MetaCyc_GJOB_1293_MONOMER

11. D-mannose 6-phosphate 1,6-phosphomutase, EC 5.4.2.8
   alpha-D-mannose 1-phosphate(2-) ⇌ D-mannopyranose 6-phosphate(2-)  (intracellular)
   Genes: MMAR_1218 or MMAR_1285 or MetaCyc_GJOB_1224_MONOMER or MetaCyc_GJOB_1291_MONOMER

12. diphosphate:D-fructose-6-phosphate 1-phosphotransferase, EC 2.7.1.90
   H(+) + D-fructofuranose 1,6-bisphosphate(4-) + phosphate ⇌ diphosphate(3-) + beta-D-fructofuranose 6-phosphate(2-)  (intracellular)
   Genes: MMAR_1703 or MMAR_3411 or MMAR_3482 or MMAR_4367 or MetaCyc_GJOB_1711_MONOMER or MetaCyc_GJOB_3432_MONOMER

13. beta-D-fructose-2,6-bisphosphate 2-phosphohydrolase, EC 3.1.3.25, 3.1.3.46
   H2O + beta-D-fructofuranose 2,6-bisphosphate(4-) ⇌ beta-D-fructofuranose 6-phosphate(2-) + phosphate  (intracellular)
   Genes: MetaCyc_GJOB_5138_MONOMER

14. GTP:alpha-D-mannose-1-phosphate guanylyltransferase, EC 2.7.7.13
   H(+) + GTP + alpha-D-mannose 1-phosphate(2-) ⇌ diphosphate(3-) + GDP-alpha-D-mannose  (intracellular)
   Genes: MMAR_1277

15. GDP:D-mannose-1-phosphate guanylyltransferase, EC 2.7.7.22
   H(+) + GDP-alpha-D-mannose + phosphate ⇌ H(+) + GDP(2-) + alpha-D-mannose 1-phosphate(2-)  (intracellular)
   Genes: MMAR_1277

16. Protein-N(pai)-phosphohistidine:sugar N(pai)-phosphotransferase, EC 2.7.1.69
   2 H(+) + D-glucitol 6-phosphate + Protein histidine ⇌ D-glucitol + Protein N(pi)-phospho-L-histidine  (intracellular)
   Genes: MMAR_4062

Genes: MMAR_0669, MetaCyc_GJOB_669_MONOMER, MMAR_2241, MetaCyc_GJOB_2256_MONOMER, MMAR_1703, MMAR_3411, MMAR_3482, MMAR_4367, MetaCyc_GJOB_1711_MONOMER, MetaCyc_GJOB_3432_MONOMER, MetaCyc_GJOB_3503_MONOMER, MetaCyc_GJOB_4400_MONOMER, MMAR_0571, MMAR_4574, MetaCyc_GJOB_4609_MONOMER, MMAR_1287, MetaCyc_GJOB_1293_MONOMER, MMAR_1218, MMAR_1285, MetaCyc_GJOB_1224_MONOMER, MetaCyc_GJOB_1291_MONOMER, MMAR_1277, MMAR_4062, MMAR_1064, MMAR_2153, MetaCyc_GJOB_1068_MONOMER, MetaCyc_GJOB_5138_MONOMER

Subsystem: Fructose and mannose metabolism